Pathway: Streptomycin biosynthesis - Shigella flexneri 301 (serotype 2a)
KEGG pathway sfl00521
Organism: Shigella flexneri 301 (serotype 2a) (Prokaryotes > Bacteria > Enterobacteria > Shigella)
Projected from a reference pathway through KEGG orthologs, so not all of it need apply to this organism.
Class: Metabolism > Biosynthesis of other secondary metabolites

dTDP-L-Rha biosynthesis, Glc-1P => dTDP-L-Rha (module M00793, complete in this genome)
1) D-Glucose 1-phosphate => dTDP-glucose. dTTP + D-Glucose 1-phosphate <=> Diphosphate + dTDP-glucose (R02328, EC 2.7.7.24). Catalysed by glucose-1-phosphate thymidylyltransferase: rfbA (SF2102), rffH (SF3863).
2) dTDP-glucose => dTDP-4-oxo-6-deoxy-D-glucose. dTDP-glucose <=> dTDP-4-oxo-6-deoxy-D-glucose + H2O (R06513, EC 4.2.1.46). Catalysed by dTDP-glucose 4,6-dehydratase: rfbB (SF2104), rffG (SF3862).
3) dTDP-4-oxo-6-deoxy-D-glucose <=> dTDP-4-dehydro-beta-L-rhamnose (R06514, EC 5.1.3.13). Catalysed by dTDP-4-dehydrorhamnose 3,5-epimerase: rfbC (SF2101).
4) dTDP-4-dehydro-beta-L-rhamnose => dTDP-L-rhamnose. dTDP-L-rhamnose + NADP+ <=> dTDP-4-dehydro-beta-L-rhamnose + NADPH + H+ (R02777, EC 1.1.1.133). Catalysed by dTDP-4-dehydrorhamnose reductase: rfbD (SF2103).

Further reactions
D-Glucose 1-phosphate <=> D-Glucose 6-phosphate (R08639, EC 5.4.2.2). Catalysed by phosphoglucomutase: pgm (SF0605).
1D-myo-Inositol 3-phosphate => myo-Inositol. 1D-myo-Inositol 3-phosphate + H2O <=> myo-Inositol + Orthophosphate (R01187, EC 3.1.3.25). Catalysed by myo-inositol-1(or 4)-monophosphatase: suhB (SF2580).
D-Glucose => D-Glucose 6-phosphate. ATP + D-Glucose <=> ADP + D-Glucose 6-phosphate (R00299, EC 2.7.1.2). Catalysed by glucokinase: glk (SF2454).

Modules complete in this genome
dTDP-L-Rha biosynthesis, Glc-1P => dTDP-L-Rha (M00793)
